De Novo Triacylglycerol Biosynthesis TG(18:1(9Z)/18:1(9Z)/18:1(11Z)) (SMP0086119, PW087138)

Organism: Caenorhabditis elegans
Category: Metabolic

Description
A triglyceride (TG, triacylglycerol, TAG, or triacylglyceride) is an ester derived from glycerol and three fatty acids. Triglycerides are the main constituents of body fat in humans and other animals, as well as vegetable fat (Wikipedia). De novo biosynthesis of triglycerides is also known as the phosphatidic acid pathway. All membrane-localized enzymes are coloured dark green in the image. First, dihydroxyacetone phosphate (or glycerone phosphate) from glycolysis is used by the cytoplasmic enzyme glycerol-3-phosphate dehydrogenase [NAD(+)] to synthesize sn-glycerol 3-phosphate. Second, the mitochondrial outer membrane enzyme glycerol-3-phosphate acyltransferase esterifies an acyl-group to the sn-1 position of sn-glycerol 3-phosphate to form 1-acyl-sn-glycerol 3-phosphate (lysophosphatidic acid or LPA). The next three steps are localized to the endoplasmic reticulum membrane. The enzyme 1-acyl-sn-glycerol-3-phosphate acyltransferase converts LPA into phosphatidic acid (1,2-diacyl-sn-glycerol 3-phosphate) by esterifying an acyl-group to the sn-2 position of the glycerol backbone. Next, phosphatidate phosphatase catalyzes the conversion of phosphatidic acid into diacylglycerol. Last, the enzyme diacylglycerol O-acyltransferase synthesizes triacylglycerol from diacylglycerol and a fatty acyl-CoA.

Steps
1. NADH + Dihydroxyacetone phosphate + Hydrogen Ion => NAD + Glycerol 3-phosphate; enzyme: Glycerol-3-phosphate dehydrogenase [NAD(+)], cytoplasmic (gpdh-2)
2. Oleoyl-CoA + Glycerol 3-phosphate => Coenzyme A + LPA(18:1(9Z)/0:0); enzyme: Probable glycerol-3-phosphate acyltransferase, mitochondrial (acl-6)
3. Transport: LPA(18:1(9Z)/0:0) [Mitochondrial Outer Membrane] => LPA(18:1(9Z)/0:0) [Endoplasmic Reticulum Membrane]
4. LPA(18:1(9Z)/0:0) + Oleoyl-CoA => Coenzyme A + PA(18:1(9Z)/18:1(9Z)); enzyme: Putative 1-acyl-sn-glycerol-3-phosphate acyltransferase acl-1 (acl-1)
5. Water + PA(18:1(9Z)/18:1(9Z)) => DG(18:1(9Z)/18:1(9Z)/0:0) + Phosphate; enzyme: LiPIN (Mammalian lipodystrophy associated) homolog (lpin-1)
6. DG(18:1(9Z)/18:1(9Z)/0:0) + cis-Vaccenoyl-CoA => Coenzyme A + TG(18:1(9Z)/18:1(9Z)/18:1(11Z)); enzyme: O-acyltransferase (mboa-2)

Linked pathways
Glycolysis via Dihydroxyacetone phosphate

Proteins
Probable glycerol-3-phosphate dehydrogenase 2 (gpdh-2, P34517); O-acyltransferase (mboa-2, Q9NCE1); LiPIN (Mammalian lipodystrophy associated) homolog (lpin-1, Q9XXT5); Putative 1-acyl-sn-glycerol-3-phosphate acyltransferase acl-1 (acl-1, Q93841); Probable glycerol-3-phosphate acyltransferase, mitochondrial (acl-6, Q22949)

Metabolites
Coenzyme A; DG(18:1(9Z)/18:1(9Z)/0:0); Dihydroxyacetone phosphate; Glycerol 3-phosphate; Hydrogen Ion; LPA(18:1(9Z)/0:0); NAD; NADH; Oleoyl-CoA; PA(18:1(9Z)/18:1(9Z)); Phosphate; TG(18:1(9Z)/18:1(9Z)/18:1(11Z)); Water; cis-Vaccenoyl-CoA